# Glycerophospholipid metabolism - Halomonas sp. H5
KEGG pathway hphz00564
Organism: Halomonas sp. H5 (Prokaryotes > Bacteria > other Gammaproteobacteria > Halomonas)
The steps and any description are KEGG's general ones. This genome's genes are matched to them by orthology.
Only part of this genome's gene assignments is listed here.
Class: Metabolism > Lipid metabolism

[Reactions]
CDP-diacylglycerol => Phosphatidylglycerophosphate. CDP-diacylglycerol + sn-Glycerol 3-phosphate <=> CMP + Phosphatidylglycerophosphate (R01801, EC 2.7.8.5). Catalysed by CDP-diacylglycerol---glycerol-3-phosphate 3-phosphatidyltransferase: pgsA (ACQ1W9_08750).
